# Cardiolipin Biosynthesis CL(i-13:0/18:2(9Z,11Z)/a-25:0/a-25:0)[rac] (SMP0353809)

Organism: Homo sapiens
Category: Metabolite Pathway / Metabolic

## Summary
Cardiolipin (CL) is an important component of the inner mitochondrial membrane where it constitutes about 20% of the total lipid composition. It is essential for the optimal function of numerous enzymes that are involved in mitochondrial energy metabolism (Wikipedia). Cardiolipin biosynthesis occurs mainly in the mitochondria, but there also exists an alternative synthesis route for CDP-diacylglycerol that takes place in the endoplasmic reticulum. This second route may supplement this pathway. All membrane-localized enzymes are coloured dark green in the image. First, dihydroxyacetone phosphate (or glycerone phosphate) from glycolysis is used by the cytosolic enzyme glycerol-3-phosphate dehydrogenase [NAD(+)] to synthesize sn-glycerol 3-phosphate. Second, the mitochondrial outer membrane enzyme glycerol-3-phosphate acyltransferase esterifies an acyl-group to the sn-1 position of sn-glycerol 3-phosphate to form 1-acyl-sn-glycerol 3-phosphate (lysophosphatidic acid or LPA). Third, the enzyme 1-acyl-sn-glycerol-3-phosphate acyltransferase converts LPA into phosphatidic acid (PA or 1,2-diacyl-sn-glycerol 3-phosphate) by esterifying an acyl-group to the sn-2 position of the glycerol backbone. PA is then transferred to the inner mitochondrial membrane to continue cardiolipin synthesis. Fourth, magnesium-dependent phosphatidate cytidylyltransferase catalyzes the conversion of PA into CDP-diacylglycerol. Fifth, CDP-diacylglycerol--glycerol-3-phosphate 3-phosphatidyltransferase synthesizes phosphatidylglycerophosphate (PGP). Sixth, phosphatidylglycerophosphatase and protein-tyrosine phosphatase dephosphorylates PGP to form phosphatidylglycerol (PG). Last, cardiolipin synthase catalyzes the synthesis of cardiolipin by transferring a phosphatidyl group from a second CDP-diacylglycerol to PG. It requires a divalent metal cation cofactor.

## Reactions among these elements
1. Dihydroxyacetone phosphate + NADH => Glycerol 3-phosphate + NAD; catalysed by Glycerol-3-phosphate dehydrogenase [NAD(+)], cytoplasmic (GPD1)
2. Isotridecanoyl-CoA + Glycerol 3-phosphate => Coenzyme A + LysoPA(i-13:0/0:0); catalysed by Glycerol-3-phosphate acyltransferase (GPAM)
3. LysoPA(i-13:0/0:0) + (9Z,11Z)-Octadecadienoyl-CoA => PA(i-13:0/18:2(9Z,11Z)) + Coenzyme A; catalysed by 1-Acyl-sn-glycerol-3-phosphate acyltransferase epsilon (AGPAT5)
4. Cytidine triphosphate + PA(i-13:0/18:2(9Z,11Z)) => Pyrophosphate + CDP-DG(i-13:0/18:2(9Z,11Z)); catalysed by Phosphatidate cytidylyltransferase 2 (CDS2)
5. CDP-DG(i-13:0/18:2(9Z,11Z)) + Glycerol 3-phosphate => PGP(i-13:0/18:2(9Z,11Z)) + Cytidine monophosphate; catalysed by CDP-diacylglycerol--glycerol-3-phosphate 3-phosphatidyltransferase, mitochondrial (PGS1)

## Proteins
Glycerol-3-phosphate dehydrogenase [NAD(+)], cytoplasmic (GPD1, P21695); 1-Acyl-sn-glycerol-3-phosphate acyltransferase epsilon (AGPAT5, Q9NUQ2); Phosphatidate cytidylyltransferase 2 (CDS2, O95674); CDP-diacylglycerol--glycerol-3-phosphate 3-phosphatidyltransferase, mitochondrial (PGS1, Q32NB8); Phosphatidylglycerophosphatase and protein-tyrosine phosphatase 1 (PTPMT1, Q8WUK0); Cardiolipin synthase (CRLS1, Q9UJA2); Glycerol-3-phosphate acyltransferase

## Genes in the diagram
GPAM

## Metabolites
(9Z,11Z)-Octadecadienoyl-CoA; CDP-DG(a-25:0/a-25:0); CDP-DG(i-13:0/18:2(9Z,11Z)); Coenzyme A; Cytidine monophosphate; Cytidine triphosphate; Dihydroxyacetone phosphate; Glycerol 3-phosphate; Hydrogen Ion; Isotridecanoyl-CoA; LysoPA(i-13:0/0:0); NAD; NADH; PA(i-13:0/18:2(9Z,11Z)); PG(16:0/16:0); PGP(i-13:0/18:2(9Z,11Z)); Phosphate; Pyrophosphate; Water

## References
PMID 16678169, PMID 21173190, PMID 16460752, PMID 24549054, PMID 7772607, PMID 14702039, PMID 17974005